Path2Models BMID000000142030: Purine metabolism
Organism: Prochlorococcus marinus (strain MIT 9515)
66 reactions and 47 genes.
The model assigns no subsystems; reactions are grouped by the KEGG pathway of their KEGG reaction, so a group may be only a fragment of its pathway. Arrows are two-way because the pipeline did not curate directions.

reaction | equation | compartment | EC | gene rule | PMID
MNXR4545_i: ATP:pyruvate 2-O-phosphotransferase | pyruvate + ATP <-> H(+) + ADP + phosphoenolpyruvate | intracellular | 2.7.1.40 | pyk or ndk | -
MNXR59149_i: GTP:pyruvate 2-O-phosphotransferase | H(+) + pyruvate + GTP <-> H(+) + GDP(2-) + phosphoenolpyruvate | intracellular | 2.7.1.40 | pyk or ndk | -
MNXR55888_i: 2'-Deoxyguanosine 5'-diphosphate:oxidized-thioredoxin 2'-oxidoreductase | thioredoxin + GDP(2-) <-> thioredoxin disulfide + H2O + dGDP | intracellular | 1.17.4.1 | nrdJ | -
MNXR55214_i: ATP:dGMP phosphotransferase | dGDP + ADP <-> ATP + dGMP(2-) | intracellular | 2.7.4.12, 2.7.4.8 | gmk | -
MNXR3881_i: 2'-Deoxyguanosine 5'-monophosphate phosphohydrolase | H2O + dGMP(2-) <-> 2'-deoxyguanosine + phosphate | intracellular | 3.1.3.2, 3.1.3.31, 3.1.3.5, 3.1.3.6, 3.6.1.11 | surE | -
MNXR1527_i: ATP:deoxyguanosine 5'-phosphotransferase | H(+) + dGMP(2-) + ADP <-> ATP + 2'-deoxyguanosine | intracellular | 2.7.1.113, 2.7.1.74 | surE | -
MNXR3894_i: 2'-Deoxyguanosine 5'-triphosphate diphosphohydrolase | H2O + dGTP(3-) <-> H(+) + diphosphate(3-) + dGMP(2-) | intracellular | 3.5.4.25, 3.6.1.-, 3.6.1.19, 3.6.1.23, 3.6.1.55, 3.6.1.56 | rdgB or mazG | -
MNXR55597_i: 5-phosphoribosylamine:diphosphate phospho-alpha-D-ribosyltransferase (glutamate-amidating) | H2O + L-glutamine zwitterion + 5-phosphoribosyl diphosphate <-> diphosphate(3-) + 5-phosphonato-D-ribosylaminium(1-) + L-glutamate | intracellular | 2.4.2.14 | purF | -
MNXR32727_i: Xanthosine-5'-phosphate:L-glutamine amido-ligase (AMP-forming) | H2O + 5'-xanthylate(2-) + ATP + L-glutamine zwitterion <-> 2 H(+) + diphosphate(3-) + GMP(3-) + AMP + L-glutamate | intracellular | 6.3.4.1, 6.3.5.2 | guaA | -
MNXR55855_i: 5'-Phosphoribosylformylglycinamide:L-glutamine amido-ligase (ADP-forming) | H2O + ATP + L-glutamine zwitterion + N(2)-formyl-N(1)-(5-phospho-D-ribosyl)glycinamide(2-) <-> H(+) + 2-(Formamido)-N1-(5-prime-phosphoribosyl)acetamidine + ADP + L-glutamate + phosphate | intracellular | 6.3.5.3 | purL or purQ or purS | -
MNXR55853_i: 2-(Formamido)-N1-(5-phosphoribosyl)acetamidine cyclo-ligase (ADP-forming) | H(+) + ATP + 2-(Formamido)-N1-(5-prime-phosphoribosyl)acetamidine <-> H(+) + 5-amino-1-(5-phosphonato-D-ribosyl)imidazol-3-ium + ADP + phosphate | intracellular | 6.3.3.1 | purM | -
MNXR590_i: 5-amino-1-(5-phospho-D-ribosyl)imidazole:carbon-dioxide ligase (ADP-forming) | 2 H(+) + 5-carboxylatoamino-1-(5-O-phosphonato-D-ribosyl)imidazole(3-) + ADP + phosphate <-> ATP + 5-amino-1-(5-phosphonato-D-ribosyl)imidazol-3-ium + bicarbonate | intracellular | 6.3.4.18 | P9515_RS03750 | -
MNXR2788_i: Xanthosine-5'-phosphate:ammonia ligase (AMP-forming) | 2 H(+) + diphosphate(3-) + GMP(3-) + AMP <-> NH4(+) + 5'-xanthylate(2-) + ATP | intracellular | 6.3.4.1, 6.3.5.2 | guaA | -
MNXR3100_i: IMP:NAD+ oxidoreductase | H(+) + NADH(2-) + 5'-xanthylate(2-) <-> IMP(2-) + H2O + NAD(+) | intracellular | 1.1.1.205 | P9515_RS05565 | -
MNXR54990_i: IMP:L-aspartate ligase (GDP-forming) | H(+) + IMP(2-) + L-aspartate(1-) + GTP <-> 2 H(+) + GDP(2-) + N(6)-(1,2-dicarboxylatoethyl)-AMP(4-) + phosphate | intracellular | 6.3.4.4 | P9515_RS02825 | -
MNXR514_i: N6-(1,2-dicarboxyethyl)AMP AMP-lyase (fumarate-forming) | AMP + fumarate(2-) <-> N(6)-(1,2-dicarboxylatoethyl)-AMP(4-) | intracellular | 4.3.2.2 | purB | -
MNXR55568_i: ATP:GMP phosphotransferase | H(+) + GMP(3-) + ATP <-> GDP(2-) + ADP | intracellular | 2.7.4.8 | gmk | -
MNXR55843_i: guanosine-3',5'-bis(diphosphate) 3'-diphosphohydrolase | H(+) + guanosine 3',5'-bis(diphosphate) + H2O <-> diphosphate(3-) + GDP(2-) | intracellular | 3.1.7.2 | P9515_RS01075 | -
MNXR59154_i: polyribonucleotide:phosphate guanylyltransferase | A 3'-phosphopolynucleotide + phosphate <-> GDP(2-) + A 3'-phosphopolynucleotide | intracellular | 2.7.7.8 | P9515_RS06560 | -
MNXR59152_i: polyribonucleotide:phosphate adenylyltransferase | A 3'-phosphopolynucleotide + phosphate <-> A 3'-phosphopolynucleotide + ADP | intracellular | 2.7.7.8 | P9515_RS06560 | -
MNXR59150_i: ATP:polynucleotide adenylyltransferase | ATP + A 3'-phosphopolynucleotide <-> diphosphate(3-) + A 3'-phosphopolynucleotide | intracellular | 2.7.7.19, 2.7.7.48, 2.7.7.6 | P9515_RS07670 or P9515_RS07925 or P9515_RS07930 or rpoB or P9515_RS08210 | -
MNXR59156_i: GTP:RNA guanylyltransferase (DNA-directed) | A 3'-phosphopolynucleotide + GTP <-> diphosphate(3-) + A 3'-phosphopolynucleotide | intracellular | 2.7.7.48, 2.7.7.6 | P9515_RS07670 or P9515_RS07925 or P9515_RS07930 or rpoB or P9515_RS08210 | -
MNXR14582_i: Deoxyadenosine 5'-triphosphate:DNA deoxynucleotidyltransferase (DNA-directed) | diphosphate(3-) + DNA <-> dATP + DNA | intracellular | 2.7.7.7 | dnaN or P9515_RS00765 or P9515_RS03410 or P9515_RS05010 or polA or holA or P9515_RS08875 | -
MNXR55765_i: ATP:dADP phosphotransferase | ATP + dADP <-> dATP + ADP | intracellular | 2.7.4.6 | ndk or pyk | -
MNXR59224_i: dATP:pyruvate 2-O-phosphotransferase | pyruvate + dATP <-> H(+) + dADP + phosphoenolpyruvate | intracellular | 2.7.1.40 | pyk or ndk | -
MNXR55886_i: 2'-Deoxyadenosine 5'-diphosphate:oxidized-thioredoxin 2'-oxidoreductase | thioredoxin + ADP <-> thioredoxin disulfide + H2O + dADP | intracellular | 1.17.4.1 | nrdJ | -
MNXR55198_i: ATP:dAMP phosphotransferase | dADP + ADP <-> ATP + dAMP | intracellular | 2.7.4.11, 2.7.4.3 | P9515_RS08225 | -
MNXR3879_i: 2'-Deoxyadenosine 5'-monophosphate phosphohydrolase | H2O + dAMP <-> 2'-deoxyadenosine + phosphate | intracellular | 3.1.3.5 | surE | -
MNXR1405_i: ATP:deoxyadenosine 5'-phosphotransferase | H(+) + dAMP + ADP <-> ATP + 2'-deoxyadenosine | intracellular | 2.7.1.74, 2.7.1.76 | surE | -
MNXR59293_i: dGTP:pyruvate 2-O-phosphotransferase | pyruvate + dGTP(3-) <-> H(+) + dGDP + phosphoenolpyruvate | intracellular | 2.7.1.40 | pyk or ndk | -
MNXR55762_i: ATP:dGDP phosphotransferase | H(+) + ATP + dGDP <-> dGTP(3-) + ADP | intracellular | 2.7.4.6 | ndk or pyk | -
MNXR14583_i: Deoxyguanosine 5'-triphosphate:DNA deoxynucleotidyltransferase (DNA-directed) | diphosphate(3-) + DNA <-> dGTP(3-) + DNA | intracellular | 2.7.7.7 | dnaN or P9515_RS00765 or P9515_RS03410 or P9515_RS05010 or polA or holA or P9515_RS08875 | -
MNXR54984_i: AMP:diphosphate phospho-D-ribosyltransferase | adenine + 5-phosphoribosyl diphosphate <-> diphosphate(3-) + AMP | intracellular | 2.4.2.7, 2.4.2.8 | P9515_RS05880 | -
MNXR4764_i: ATP:sulfate adenylyltransferase | H(+) + ATP + sulfate <-> diphosphate(3-) + adenosine 5'-phosphosulfate | intracellular | 2.7.7.4 | sat | -
MNXR14853_i: APS:ATP adenylyltransferase | P(1),P(4)-bis(5'-adenosyl) tetraphosphate(4-) + sulfate <-> adenosine 5'-phosphosulfate + ATP | intracellular | 2.7.7.53 | P9515_RS04650 | -
MNXR513_i: ATP:adenylylsulfate 3'-phosphotransferase | H(+) + 3'-phosphoadenosine-5'-phosphosulfate + ADP <-> adenosine 5'-phosphosulfate + ATP | intracellular | 2.7.1.25 | cysC or P9515_RS06565 | -
MNXR3904_i: Inosine 5'-triphosphate pyrophosphohydrolase | H2O + ITP(3-) <-> H(+) + diphosphate(3-) + IMP(2-) | intracellular | 3.6.1.-, 3.6.1.19, 3.6.1.8 | rdgB or mazG | -
MNXR3873_i: Inosine 5'-monophosphate phosphohydrolase | inosine + phosphate <-> IMP(2-) + H2O | intracellular | 3.1.3.1, 3.1.3.31, 3.1.3.5 | surE | -
MNXR3099_i: IMP 1,2-hydrolase (decyclizing) | IMP(2-) + H2O <-> 5-formamido-1-(5-phospho-D-ribosyl)imidazole-4-carboxamide(2-) | intracellular | 2.1.2.3, 3.5.4.10 | purH | -
MNXR588_i: 10-Formyltetrahydrofolate:5'-phosphoribosyl-5-amino-4-imidazolecarboxamide formyltransferase | 10-formyltetrahydrofolate(2-) + 5-amino-1-(5-phospho-D-ribosyl)imidazole-4-carboxamide(2-) <-> 5-formamido-1-(5-phospho-D-ribosyl)imidazole-4-carboxamide(2-) + (6S)-5,6,7,8-tetrahydrofolate | intracellular | 2.1.2.3 | purH or purN or purT | -
MNXR589_i: 5-formaminoimidazole-4-carboxamide-1-beta-D-ribofuranosyl 5'-monophosphate synthetase | ATP + 5-amino-1-(5-phospho-D-ribosyl)imidazole-4-carboxamide(2-) + formate <-> 5-formamido-1-(5-phospho-D-ribosyl)imidazole-4-carboxamide(2-) + ADP + phosphate | intracellular | 6.3.4.- | purH | -
MNXR2551_i: 10-Formyltetrahydrofolate:5'-phosphoribosylglycinamide formyltransferase | H(+) + N(2)-formyl-N(1)-(5-phospho-D-ribosyl)glycinamide(2-) + (6S)-5,6,7,8-tetrahydrofolate <-> 10-formyltetrahydrofolate(2-) + N(1)-(5-phospho-D-ribosyl)glycinamide(1-) | intracellular | 2.1.2.2 | purN or purT or purH | -
MNXR4421_i: 5-Phospho-D-ribosylamine:glycine ligase (ADP-forming) | H(+) + N(1)-(5-phospho-D-ribosyl)glycinamide(1-) + ADP + phosphate <-> glycine + ATP + 5-phosphonato-D-ribosylaminium(1-) | intracellular | 6.3.4.13 | purD | -
MNXR3897_i: GTP diphosphohydrolase (diphosphate-forming) | H2O + GTP <-> H(+) + diphosphate(3-) + GMP(3-) | intracellular | 3.5.4.25, 3.6.1.19, 3.6.1.55, 3.6.1.8, 3.6.1.9 | rdgB or mazG | -
MNXR3882_i: Guanosine 5'-monophosphate phosphohydrolase | guanosine + phosphate <-> GMP(3-) + H2O | intracellular | 3.1.3.1, 3.1.3.2, 3.1.3.25, 3.1.3.31, 3.1.3.5, 3.1.3.6, 3.6.1.11 | surE | -
MNXR55611_i: GMP:diphosphate 5-phospho-alpha-D-ribosyltransferase | guanine + 5-phosphoribosyl diphosphate <-> diphosphate(3-) + GMP(3-) | intracellular | 2.4.2.22, 2.4.2.7, 2.4.2.8 | P9515_RS05880 | -
MNXR3896_i: XTP pyrophosphohydrolase | H(+) + diphosphate(3-) + 5'-xanthylate(2-) <-> XTP(3-) + H2O | intracellular | 3.6.1.-, 3.6.1.19 | rdgB or mazG | -
MNXR55792_i: 2'-Deoxyinosine-5'-triphosphate pyrophosphohydrolase | dITP + H2O <-> H(+) + diphosphate(3-) + dIMP | intracellular | 3.6.1.-, 3.6.1.19 | rdgB or mazG | -
MNXR54985_i: 1-(5'-Phosphoribosyl)-5-amino-4-imidazolecarboxamide:pyrophosphate phosphoribosyltransferase | 5-phosphoribosyl diphosphate + 5-amino-4-imidazolecarboxyamide <-> diphosphate(3-) + 5-amino-1-(5-phospho-D-ribosyl)imidazole-4-carboxamide(2-) | intracellular | 2.4.2.7 | P9515_RS05880 | -
MNXR515_i: 1-(5'-Phosphoribosyl)-5-amino-4-(N-succinocarboxamide)-imidazole AMP-lyase | (2S)-2-[5-amino-1-(5-O-phosphonato-beta-D-ribosyl)imidazole-4-carboxamido]succinate <-> 5-amino-1-(5-phospho-D-ribosyl)imidazole-4-carboxamide(2-) + fumarate(2-) | intracellular | 4.3.2.2 | purB | -
MNXR55757_i: ATP:GDP phosphotransferase | H(+) + GTP + ADP <-> ATP + GDP(2-) | intracellular | 2.7.4.6, 2.7.4.8 | ndk or pyk | -
MNXR3872_i: Xanthosine 5'-phosphate phosphohydrolase | H2O + 5'-xanthylate(2-) <-> xanthosine + phosphate | intracellular | 3.1.3.5 | surE | -
MNXR55861_i: ATP:D-ribose-5-phosphate diphosphotransferase | H(+) + AMP + 5-phosphoribosyl diphosphate <-> ATP + D-ribose 5-phosphate | intracellular | 2.7.6.1 | P9515_RS05660 | -
MNXR55844_i: D-Ribose 1,5-phosphomutase | alpha-D-ribose 1-phosphate(2-) <-> D-ribose 5-phosphate | intracellular | 5.4.2.2, 5.4.2.7 | P9515_RS00420 | -
MNXR54983_i: ADP-ribose ribophosphohydrolase | H2O + ADP-D-ribose <-> 2 H(+) + AMP + D-ribose 5-phosphate | intracellular | 3.6.1.-, 3.6.1.13, 3.6.1.21, 3.6.1.53 | P9515_RS01575 | -
MNXR4425_i: 1-(5-Phosphoribosyl)-5-amino-4-carboxyimidazole:L-aspartate ligase (ADP-forming) | H(+) + (2S)-2-[5-amino-1-(5-O-phosphonato-beta-D-ribosyl)imidazole-4-carboxamido]succinate + ADP + phosphate <-> ATP + L-aspartate(1-) + 5-amino-1-(5-phosphonato-D-ribosyl)imidazole-4-carboxylate | intracellular | 6.3.2.6 | purC | -
MNXR591_i: 5-carboxyamino-1-(5-phospho-D-ribosyl)imidazole carboxymutase | 5-amino-1-(5-phosphonato-D-ribosyl)imidazole-4-carboxylate <-> 5-carboxylatoamino-1-(5-O-phosphonato-D-ribosyl)imidazole(3-) | intracellular | 5.4.99.18 | purE | -
MNXR883_i: ATP:ADP phosphatransferase | ATP + ADP <-> ATP + ADP | intracellular | 2.4.2.12, 2.7.4.6, 3.6.4.10 | ndk or pyk | -
MNXR479_i: ATP:AMP phosphotransferase | AMP + ATP <-> 2 ADP | intracellular | 2.7.4.3 | P9515_RS08225 | -
MNXR55766_i: ATP:IDP phosphotransferase | H(+) + ATP + IDP <-> ITP(3-) + ADP | intracellular | 2.7.4.6 | ndk | -
MNXR55609_i: guanosine 3'-diphosphate 5'-triphosphate 5'-phosphohydrolase | 2 H(+) + guanosine 3',5'-bis(diphosphate) + phosphate <-> H(+) + guanosine 3'-diphosphate 5'-triphosphate + H2O | intracellular | 3.6.1.11, 3.6.1.40 | P9515_RS02570 | -
MNXR55610_i: ATP:GTP 3'-diphosphotransferase | H(+) + AMP + guanosine 3'-diphosphate 5'-triphosphate <-> ATP + GTP | intracellular | 2.7.6.5 | P9515_RS01075 | -
MNXR55758_i: ATP:dIDP phosphotransferase | dIDP + ATP <-> dITP + ADP | intracellular | 2.7.4.6 | ndk | -
MNXR886_i: ADP:ATP adenylyltransferase | H(+) + ATP + ADP <-> P(1),P(4)-bis(5'-adenosyl) tetraphosphate(4-) + phosphate | intracellular | 2.7.7.53 | P9515_RS04650 | -
MNXR486_i: ATP:adenosine 5'-phosphotransferase | H(+) + AMP + ADP <-> adenosine + ATP | intracellular | 2.7.1.20, 2.7.1.74 | surE | -
MNXR3880_i: Adenosine 5'-monophosphate phosphohydrolase | adenosine + phosphate <-> AMP + H2O | intracellular | 3.1.3.1, 3.1.3.2, 3.1.3.31, 3.1.3.5, 3.1.3.6, 3.6.1.11, 3.6.1.5, 3.6.1.9 | surE | -

Genes: pyk, ndk, P9515_RS05660, P9515_RS00420, nrdJ, purF, purD, purN, purT, purH, purM, purB, purC, P9515_RS06560, P9515_RS07670, P9515_RS07925, P9515_RS07930, rpoB, P9515_RS08210, dnaN, P9515_RS00765, P9515_RS03410, P9515_RS05010, polA, holA, P9515_RS08875, P9515_RS08225, P9515_RS02825, surE, P9515_RS05880, P9515_RS05565, guaA, gmk, P9515_RS04650, P9515_RS01075, P9515_RS02570, sat, cysC, P9515_RS06565, purL, purQ, purS, rdgB, mazG, P9515_RS01575, P9515_RS03750, purE